Phosphatidylethanolamine Biosynthesis PE(16:0/16:1(9Z)) (SMP0015147, PW016019)

Organism: Homo sapiens
Category: Metabolite Pathway / Metabolic

Description:
Phosphatidylethanolamines (PE) are a class of phospholipids that incorporate a phosphoric acid headgroup into a diacylglycerol backbone. They are the second most abundant phospholipid in eukaryotic cell membranes, and contrary to phosphatidylcholine, it is concentrated with phosphatidylserine in the cell membrane's inner leaflet. In Homo sapiens, there exist two phosphatidylethanolamine biosynthesis pathways. In the visualization, all enzymes that are dark green in colour are membrane-localized. The first pathway synthesizes phosphatidylethanolamine from ethanolamine via the Kennedy pathway. First, the cytosol-localized enzyme choline/ethanolamine kinase catalyzes the conversion of choline into phosphocholine. Second, choline-phosphate cytidylyltransferase, localized to the endoplasmic reticulum membrane, catalyzes the conversion of phosphocholine to CDP-choline. Last, choline/ethanolaminephosphotransferase catalyzes phosphatidylcholine biosynthesis from CDP-choline. It requires either magnesium or manganese ions as cofactors. Phosphatidylethanolamine is also synthesized from phosphatidylserine at the mitochondrial inner membrane by phosphatidylserine decarboxylase. Phosphatidylserine, itself, is synthesized using a base-exchange reaction with phosphatidylcholine. This reaction is catalyzed by phosphatidylserine synthase which is located in the endoplasmic reticulum membrane.

Steps:
1. Ethanolamine + Adenosine triphosphate => Adenosine diphosphate + Hydrogen Ion + O-Phosphoethanolamine; enzyme: Choline kinase alpha (CHKA); EC 2.7.1.82
2. Cytidine triphosphate + O-Phosphoethanolamine => CDP-Ethanolamine + Pyrophosphate; enzyme: Ethanolamine-phosphate cytidylyltransferase (PCYT2); EC 2.7.7.14
3. CDP-Ethanolamine + DG(16:0/16:1(9Z)/0:0) => Cytidine monophosphate + PE(16:0/16:1(9Z)); enzyme: Choline/ethanolaminephosphotransferase 1 (CEPT1)
4. L-Serine + PC(16:0/16:1(9Z)) => PS(16:0/16:1(9Z)) + Choline; enzyme: Phosphatidylserine synthase 1 (PTDSS1); EC 2.7.8.-
5. PS(16:0/16:1(9Z)) => PE(16:0/16:1(9Z)) + Carbon dioxide; enzyme: Phosphatidylserine decarboxylase proenzyme (PISD)

Linked pathways:
Phosphatidylcholine Biosynthesis via PC(16:0/16:1(9Z))

Proteins:
Phosphatidylserine synthase 1 (PTDSS1, P48651); Phosphatidylserine decarboxylase proenzyme (PISD, Q9UG56); Ethanolamine-phosphate cytidylyltransferase (PCYT2, Q99447); Choline/ethanolaminephosphotransferase 1 (CEPT1, Q9Y6K0); Choline kinase alpha (CHKA, P35790)

Metabolites:
Adenosine diphosphate; Adenosine triphosphate; CDP-Ethanolamine; Carbon dioxide; Choline; Cytidine monophosphate; Cytidine triphosphate; DG(16:0/16:1(9Z)/0:0); Ethanolamine; Hydrogen Ion; L-Serine; O-Phosphoethanolamine; PC(16:0/16:1(9Z)); PE(16:0/16:1(9Z)); PS(16:0/16:1(9Z)); Pyrophosphate

References:
PMID 22791820, PMID 10893425, PMID 19915674, PMID 1618328, PMID 16554811, PMID 15489334, PMID 9083101, PMID 14702039